A KEGG organism pathway
Organism: Methylibium petroleiphilum (Prokaryotes > Bacteria > Betaproteobacteria > Methylibium) (part 9 of 9)
The steps and any description are KEGG's general ones. This genome's genes are matched to them by orthology.

## Other genes on the map
- Mpe_A1891: MxaL protein, putative [K16259]
- Mpe_A3273: MxaL protein, putative [K16259]

This pathway is Metabolic pathways - Methylibium petroleiphilum.
KEGG pathway mpt01100

## Modules complete in this genome
- Valine/isoleucine biosynthesis, pyruvate => valine / 2-oxobutanoate => isoleucine (M00019)
- Serine biosynthesis, glycerate-3P => serine (M00020)
- Cysteine biosynthesis, serine => cysteine (M00021)
- Shikimate pathway, phosphoenolpyruvate + erythrose-4P => chorismate (M00022)
- Tryptophan biosynthesis, chorismate => tryptophan (M00023)
- Phenylalanine biosynthesis, chorismate => phenylpyruvate => phenylalanine (M00024)
- Tyrosine biosynthesis, chorismate => HPP => tyrosine (M00025)
- Riboflavin biosynthesis, plants and bacteria, GTP => riboflavin/FMN/FAD (M00125)
- Tetrahydrofolate biosynthesis, GTP => THF (M00126)
- Histidine biosynthesis, PRPP => histidine (M00026)
- Ornithine biosynthesis, glutamate => ornithine (M00028)
- Formaldehyde assimilation, serine pathway (M00346)
- Adenine ribonucleotide biosynthesis, IMP => ADP,ATP (M00049)
- Guanine ribonucleotide biosynthesis, IMP => GDP,GTP (M00050)
- Pyrimidine ribonucleotide biosynthesis, UMP => UDP/UTP,CDP/CTP (M00052)
- Cytochrome c oxidase, cbb3-type (M00156)
- Deoxyribonucleotide biosynthesis, ADP/GDP/CDP/UDP => dATP/dGTP/dCTP/dUTP (M00053)
- beta-Oxidation, acyl-CoA synthesis (M00086)
- Polyamine biosynthesis, arginine => agmatine => putrescine => spermidine (M00133)
- CMP-KDO biosynthesis, ribulose-5P => CMP-KDO (M00063)
- C1-unit interconversion, prokaryotes (M00140)
- Tyrosine degradation, tyrosine => homogentisate (M00044)
- NADH:quinone oxidoreductase, prokaryotes (M00144)
- Succinate dehydrogenase, prokaryotes (M00149)
- Citrate cycle, first carbon oxidation, oxaloacetate => 2-oxoglutarate (M00010)
- Citrate cycle, second carbon oxidation, 2-oxoglutarate => oxaloacetate (M00011)
- Glyoxylate cycle (M00012)
- Glycolysis, core module involving three-carbon compounds (M00002)
- Gluconeogenesis, oxaloacetate => fructose-6P (M00003)
- PRPP biosynthesis, ribose-5P => PRPP (M00005)
- NAD biosynthesis, aspartate => quinolinate => NAD (M00115)
- Glutathione biosynthesis, glutamate => glutathione (M00118)
- Pantothenate biosynthesis, valine/L-aspartate => pantothenate (M00119)
- Pentose phosphate pathway, non-oxidative phase, fructose-6P => ribose-5P (M00007)
- Citrate cycle (TCA cycle, Krebs cycle) (M00009)
- Proline biosynthesis, glutamate => proline (M00015)
- Lysine biosynthesis, succinyl-DAP pathway, aspartate => lysine (M00016)
- Threonine biosynthesis, aspartate => homoserine => threonine (M00018)
- Coenzyme A biosynthesis, pantothenate => CoA (M00120)
- Heme biosynthesis, plants and bacteria, glutamate => heme (M00121)
- Cobalamin biosynthesis, cobyrinate a,c-diamide => cobalamin (M00122)
- Biotin biosynthesis, pimeloyl-ACP/CoA => biotin (M00123)
- Cytochrome bc1 complex respiratory unit (M00151)
- Cytochrome c oxidase, prokaryotes (M00155)
- Benzene degradation, benzene => catechol (M00548)
- Glycine cleavage system (M00621)
- Cytochrome o ubiquinol oxidase (M00417)
- Assimilatory nitrate reduction, nitrate => ammonia (M00531)
- Sulfur oxidation, SOX system, thiosulfate => sulfate (M00595)
- Isoleucine biosynthesis, threonine => 2-oxobutanoate => isoleucine (M00570)
- Catechol meta-cleavage, catechol => acetyl-CoA / 4-methylcatechol => propanoyl-CoA (M00569)
- F-type ATPase, prokaryotes and chloroplasts (M00157)
- Leucine biosynthesis, 2-oxoisovalerate => 2-oxoisocaproate (M00432)
- Fatty acid biosynthesis, initiation (M00082)
- Fatty acid biosynthesis, elongation (M00083)
- CAM (Crassulacean acid metabolism), dark (M00168)
- Pyruvate oxidation, pyruvate => acetyl-CoA (M00307)
- beta-Oxidation (M00087)
- Phosphatidylcholine (PC) biosynthesis, PE => PC (M00091)
- Phosphatidylethanolamine (PE) biosynthesis, PA => PS => PE (M00093)
- Reductive pentose phosphate cycle (Calvin cycle) (M00165)
- CAM (Crassulacean acid metabolism), light (M00169)
- Arginine biosynthesis, ornithine => arginine (M00844)
- dTDP-L-Rha biosynthesis, Glc-1P => dTDP-L-Rha (M00793)
- Lipoic acid biosynthesis, plants and bacteria, octanoyl-ACP => dihydrolipoyl-E2/H (M00881)
- Molybdenum cofactor biosynthesis, GTP => molybdenum cofactor (M00880)
- Pyrimidine deoxyribonucleotide biosynthesis, UDP => dTTP (M00938)
- Proline degradation, proline => glutamate (M00970)
- Guanine ribonucleotide degradation, GMP => Urate (M00959)
- UDP-GlcNAc biosynthesis, prokaryotes, Fru-6P => UDP-GlcNAc (M00909)
- Adenine ribonucleotide degradation, AMP => Urate (M00958)
- UDP-MurNAc biosynthesis, Fru-6P => UDP-MurNAc (M00995)
- GDP-L-Fuc biosynthesis, GDP-Man => GDP-L-Fuc (M01016)
- PreQ1 biosynthesis, GTP => 7-Aminomethyl-7-deazaguanine (M00988)
- GDP-D-Rha4N biosynthesis, Fru-6P => GDP-D-Rha4N (M01006)
- UDP-MurNAc biosynthesis, anhMurNAc => UDP-MurNAc (M00996)
- Sulfide oxidation, sulfide => sulfur (M00985)
- GDP-Man biosynthesis, Fru-6P => GDP-Man (M01000)

## Related pathways
- Glycolysis / Gluconeogenesis; Citrate cycle (TCA cycle); Pentose phosphate pathway; Pentose and glucuronate interconversions; Fructose and mannose metabolism; Galactose metabolism; Ascorbate and aldarate metabolism; Fatty acid biosynthesis; Fatty acid degradation; Ubiquinone and other terpenoid-quinone biosynthesis; Oxidative phosphorylation; Arginine biosynthesis; Purine metabolism; Pyrimidine metabolism; Alanine, aspartate and glutamate metabolism; Glycine, serine and threonine metabolism; Monobactam biosynthesis; Cysteine and methionine metabolism; Valine, leucine and isoleucine degradation; Valine, leucine and isoleucine biosynthesis; Lysine biosynthesis; Lysine degradation; Arginine and proline metabolism; Carbapenem biosynthesis; Histidine metabolism; Tyrosine metabolism; Phenylalanine metabolism; Chlorocyclohexane and chlorobenzene degradation; Benzoate degradation; Fluorobenzoate degradation; Tryptophan metabolism; Phenylalanine, tyrosine and tryptophan biosynthesis; Novobiocin biosynthesis; beta-Alanine metabolism; Phosphonate and phosphinate metabolism; Selenocompound metabolism; Cyanoamino acid metabolism; D-Amino acid metabolism; Glutathione metabolism; Starch and sucrose metabolism; Amino sugar and nucleotide sugar metabolism; Streptomycin biosynthesis; Polyketide sugar unit biosynthesis; Acarbose and validamycin biosynthesis; Lipopolysaccharide biosynthesis; O-Antigen nucleotide sugar biosynthesis; Exopolysaccharide biosynthesis; Peptidoglycan biosynthesis; Teichoic acid biosynthesis; Glycerolipid metabolism; Inositol phosphate metabolism; Glycerophospholipid metabolism; Ether lipid metabolism; alpha-Linolenic acid metabolism; Pyruvate metabolism; Dioxin degradation; Xylene degradation; Toluene degradation; Chloroalkane and chloroalkene degradation; Aminobenzoate degradation; Glyoxylate and dicarboxylate metabolism; Nitrotoluene degradation; Propanoate metabolism; Styrene degradation; Butanoate metabolism; C5-Branched dibasic acid metabolism; One carbon pool by folate; Methane metabolism; Carbon fixation by Calvin cycle; Other carbon fixation pathways; Thiamine metabolism; Riboflavin metabolism; Vitamin B6 metabolism; Nicotinate and nicotinamide metabolism; Pantothenate and CoA biosynthesis; Biotin metabolism; Lipoic acid metabolism; Folate biosynthesis; Atrazine degradation; Porphyrin metabolism; Terpenoid backbone biosynthesis; Carotenoid biosynthesis; Pinene, camphor and geraniol degradation; Nitrogen metabolism; Sulfur metabolism; Caprolactam degradation; Steroid degradation; Biosynthesis of various plant secondary metabolites; Biosynthesis of unsaturated fatty acids
